A KEGG organism pathway
Organism: Candidatus Gullanella endobia (Prokaryotes > Bacteria > Enterobacteria > Gullanella)
Projected from a reference pathway through KEGG orthologs, so not all of it need apply to this organism.

Reaction sequence 1 (genes listed for only part of it)
1) D-Ribulose 5-phosphate => D-Arabinose 5-phosphate. Reaction R01530. No gene is listed for this step.
2) D-Arabinose 5-phosphate => 3-Deoxy-D-manno-octulosonate 8-phosphate. 3-Deoxy-D-manno-octulosonate 8-phosphate + Orthophosphate <=> Phosphoenolpyruvate + D-Arabinose 5-phosphate + H2O (R03254, EC 2.5.1.55). Catalysed by 2-dehydro-3-deoxyphosphooctonate aldolase (KDO 8-P synthase): kdsA (FVIR_GE00112).
3) 3-Deoxy-D-manno-octulosonate 8-phosphate => 3-Deoxy-D-manno-octulosonate. Reaction R03350. No gene is listed for this step.
4) 3-Deoxy-D-manno-octulosonate => CMP-3-deoxy-D-manno-octulosonate. CTP + 3-Deoxy-D-manno-octulosonate <=> Diphosphate + CMP-3-deoxy-D-manno-octulosonate (R03351, EC 2.7.7.38). Catalysed by 3-deoxy-manno-octulosonate cytidylyltransferase (CMP-KDO synthetase): kdsB (FVIR_GE00430).

Further reactions
- UDP-N-acetyl-3-(1-carboxyvinyl)-D-glucosamine => UDP-N-acetylmuramate. UDP-N-acetylmuramate + NAD+ <=> UDP-N-acetyl-3-(1-carboxyvinyl)-D-glucosamine + NADH + H+ (R03191, EC 1.3.1.98). Catalysed by UDP-N-acetylmuramate dehydrogenase: murB (FVIR_GE00324).
- UDP-N-acetyl-3-(1-carboxyvinyl)-D-glucosamine => UDP-N-acetylmuramate. UDP-N-acetylmuramate + NADP+ <=> UDP-N-acetyl-3-(1-carboxyvinyl)-D-glucosamine + NADPH + H+ (R03192, EC 1.3.1.98). Catalysed by UDP-N-acetylmuramate dehydrogenase: murB.
- alpha-D-Glucose 6-phosphate <=> D-Fructose 6-phosphate (R13199, EC 5.3.1.9). Catalysed by glucose-6-phosphate isomerase: pgi (FVIR_GE00445).

This pathway is Biosynthesis of nucleotide sugars - Candidatus Gullanella endobia.
KEGG pathway ged01250
Class: Pathway map
